Tyrosine Tryptophan and Phenylalanine Metabolism in an organism or community that the file does not name
Subsystem of M_barkeri_model_iMG746_trimmed_nocaps (PhysiCelldFBA/pcdfba-release-runs), a genome-scale metabolic model of an organism or community that the file does not name. It holds 20 reactions and 22 genes.

1. phenylalanine transaminase, EC 2.6.1.1, 2.6.1.5, 2.6.1.57
   2-Oxoglutarate + L-Phenylalanine <=> L-Glutamate + Phenylpyruvate  (cytoplasm)
   Genes: Mbar_A2386 or Mbar_A3133 or Mbar_A3279

2. tyrosine transaminase, EC 2.6.1.1, 2.6.1.5, 2.6.1.57
   2-Oxoglutarate + L-Tyrosine <=> 3-4-Hydroxyphenyl-pyruvate + L-Glutamate  (cytoplasm)
   Genes: Mbar_A2386 or Mbar_A3133 or Mbar_A3279

3. prephenate dehydratase, EC 4.2.1.51, 4.2.1.91
   H + Prephenate => CO2 + H2O + Phenylpyruvate  (cytoplasm)
   Genes: Mbar_A1930

4. L-tyrosine carboxy-lyase (tyramine-forming), EC 4.1.1.25, 4.1.1.28
   H + L-Tyrosine => CO2 + Tyramine  (cytoplasm)
   Genes: Mbar_A0977

5. anthranilate phosphoribosyltransferase, EC 2.4.2.18
   Anthranilate + 5-Phospho-alpha-D-ribose-1-diphosphate => Diphosphate + N-5-Phospho-D-ribosyl-anthranilate  (cytoplasm)
   Genes: Mbar_A3624

6. phosphoribosylanthranilate isomerase irreversible, EC 5.3.1.24
   N-5-Phospho-D-ribosyl-anthranilate => 1-2-Carboxyphenylamino-1-deoxy-D-ribulose-5-phosphate  (cytoplasm)
   Genes: Mbar_A3625

7. indole 3 glycerol phosphate synthase, EC 4.1.1.48
   1-2-Carboxyphenylamino-1-deoxy-D-ribulose-5-phosphate + H => C--3-Indolyl-glycerol-3-phosphate + CO2 + H2O  (cytoplasm)
   Genes: Mbar_A3621

8. tryptophan synthase indoleglycerol phosphate, EC 4.2.1.20
   C--3-Indolyl-glycerol-3-phosphate + L-Serine => Glyceraldehyde-3-phosphate + H2O + L-Tryptophan  (cytoplasm)
   Genes: Mbar_A3623 and (Mbar_A3503 or Mbar_A3622)

9. tryptophan synthase indole, EC 4.2.1.122, 4.2.1.20
   Indole + L-Serine <=> H2O + L-Tryptophan  (cytoplasm)
   Genes: Mbar_A3503 or Mbar_A3622

10. tryptophan synthase indoleglycerol phosphate, EC 4.1.2.8, 4.2.1.20
   C--3-Indolyl-glycerol-3-phosphate => Glyceraldehyde-3-phosphate + Indole  (cytoplasm)
   Genes: Mbar_A3623

11. anthranilate synthase, EC 4.1.3.27
   chorismate + L-Glutamine => Anthranilate + L-Glutamate + H + Pyruvate  (cytoplasm)
   Genes: Mbar_A3626 and Mbar_A3627

12. chorismate synthase, EC 4.2.3.5
   5-O-1-Carboxyvinyl-3-phosphoshikimate => chorismate + Phosphate  (cytoplasm)
   Genes: Mbar_A1438

13. chorismate pyruvate-lyase (amino-accepting; anthranilate-forming), EC 4.1.3.27
   chorismate + Ammonium => Anthranilate + H2O + H + Pyruvate  (cytoplasm)
   Genes: Mbar_A3626 and Mbar_A3627

14. 3 dehydroquinate dehydratase
   3-Dehydroquinate <=> 3-Dehydroshikimate + H2O  (cytoplasm)
   Genes: Mbar_A0922

15. shikimate dehydrogenase, EC 1.1.1.25, 1.1.1.282
   3-Dehydroshikimate + H + Nicotinamide-adenine-dinucleotide-phosphate--reduced <=> Nicotinamide-adenine-dinucleotide-phosphate + Shikimate  (cytoplasm)
   Genes: Mbar_A0923

16. shikimate kinase, EC 2.7.1.71
   ATP + Shikimate => ADP + H + Shikimate-5-phosphate  (cytoplasm)
   Genes: Mbar_A3127 or Mbar_A3183

17. 3 phosphoshikimate 1 carboxyvinyltransferase, EC 2.5.1.19
   Phosphoenolpyruvate + Shikimate-5-phosphate <=> 5-O-1-Carboxyvinyl-3-phosphoshikimate + Phosphate  (cytoplasm)
   Genes: Mbar_A0891

18. 3 dehydroquinate synthase
   3-7-dideoxy-D-threo-hepto-2-6-diulosonate => 3-Dehydroquinate  (cytoplasm)
   Genes: Mbar_A0921

19. 3 7 dideoxy D threo hepto 2 6 diulosonate synthase
   3-7-dideoxy-D-threo-hepto-2-amino-6-ulosonate + H2O + Nicotinamide-adenine-dinucleotide => 3-7-dideoxy-D-threo-hepto-2-6-diulosonate + H + Nicotinamide-adenine-dinucleotide--reduced + Ammonium  (cytoplasm)
   Genes: Mbar_A0921

20. 6-deoxy-5-ketomannitol 1-phosphate:L-aspartate semialdehyde ligase
   L-Aspartate-4-semialdehyde + 6-deoxy-5-ketofructose-1-phosphate + H + Nicotinamide-adenine-dinucleotide--reduced => 3-7-dideoxy-D-threo-hepto-2-amino-6-ulosonate + Glyceraldehyde-3-phosphate + Nicotinamide-adenine-dinucleotide  (cytoplasm)
   Genes: Mbar_A0753 or Mbar_A0920

Genes: Mbar_A3624, Mbar_A3626, Mbar_A3627, Mbar_A1438, Mbar_A0922, Mbar_A0921, Mbar_A3621, Mbar_A2386, Mbar_A3133, Mbar_A3279, Mbar_A1930, Mbar_A3625, Mbar_A0891, Mbar_A0923, Mbar_A3127, Mbar_A3183, Mbar_A3623, Mbar_A3503, Mbar_A3622, Mbar_A0753, Mbar_A0920, Mbar_A0977